# Cardiolipin Biosynthesis CL(14:0/20:0/20:4(8Z,11Z,14Z,17Z)/22:0) (SMP0096938, PW097961)

Organism: Drosophila melanogaster
Category: Metabolite Pathway / Metabolic

## Description
Cardiolipin (CL) is an important component of the inner mitochondrial membrane where it constitutes about 20% of the total lipid composition. It is essential for the optimal function of numerous enzymes that are involved in mitochondrial energy metabolism (Wikipedia). Cardiolipin biosynthesis occurs mainly in the mitochondria, but there also exists an alternative synthesis route for CDP-diacylglycerol that takes place in the endoplasmic reticulum. This second route may supplement this pathway. All membrane-localized enzymes are coloured dark green in the image. First, dihydroxyacetone phosphate (or glycerone phosphate) from glycolysis is used by the cytosolic enzyme glycerol-3-phosphate dehydrogenase [NAD(+)] to synthesize sn-glycerol 3-phosphate. Second, the mitochondrial outer membrane enzyme glycerol-3-phosphate acyltransferase esterifies an acyl-group to the sn-1 position of sn-glycerol 3-phosphate to form 1-acyl-sn-glycerol 3-phosphate (lysophosphatidic acid or LPA). Third, the enzyme 1-acyl-sn-glycerol-3-phosphate acyltransferase converts LPA into phosphatidic acid (PA or 1,2-diacyl-sn-glycerol 3-phosphate) by esterifying an acyl-group to the sn-2 position of the glycerol backbone. PA is then transferred to the inner mitochondrial membrane to continue cardiolipin synthesis. Fourth, magnesium-dependent phosphatidate cytidylyltransferase catalyzes the conversion of PA into CDP-diacylglycerol. Fifth, CDP-diacylglycerol--glycerol-3-phosphate 3-phosphatidyltransferase synthesizes phosphatidylglycerophosphate (PGP). Sixth, phosphatidylglycerophosphatase and protein-tyrosine phosphatase dephosphorylates PGP to form phosphatidylglycerol (PG). Last, cardiolipin synthase catalyzes the synthesis of cardiolipin by transferring a phosphatidyl group from a second CDP-diacylglycerol to PG. It requires a divalent metal cation cofactor.

## Proteins
Phosphatidate cytidylyltransferase (CdsA-RA, B6IDT4); BcDNA.GH07066 (mino, Q9Y137); 1-acyl-sn-glycerol-3-phosphate acyltransferase (Agpat1, Q9VYJ4); Glycerol-3-phosphate dehydrogenase [NAD(+)], cytoplasmic (Gpdh, Q9VML0); CDP-diacylglycerol--glycerol-3-phosphate 3-phosphatidyltransferase (PL D, Q9VE36); Phosphatidylglycerophosphatase and protein-tyrosine phosphatase 1 (PTPMT1, Q9VCI6); Probable cardiolipin synthase (CMP-forming) (CLS, Q9VBN4)

## Metabolites
CDP-DG(14:0/20:0); CDP-DG(20:4(8Z,11Z,14Z,17Z)/22:0); CL(14:0/20:0/20:4(8Z,11Z,14Z,17Z)/22:0); Coenzyme A; Cytidine monophosphate; Cytidine triphosphate; Dihydroxyacetone phosphate; Eicosanoyl-CoA; Glycerol 3-phosphate; Hydrogen Ion; LPA(14:0/0:0); NAD; NADH; PA(14:0/20:0); PG(14:0/20:0); PGP(14:0/20:0); Phosphate; Pyrophosphate; Tetradecanoyl-CoA; Water

## Reactions and transport
1. NADH + Dihydroxyacetone phosphate + Hydrogen Ion => NAD + Glycerol 3-phosphate; catalysed by Glycerol-3-phosphate dehydrogenase [NAD(+)], cytoplasmic (Gpdh)
2. Tetradecanoyl-CoA + Glycerol 3-phosphate => Coenzyme A + LPA(14:0/0:0); catalysed by BcDNA.GH07066 (mino)
3. Eicosanoyl-CoA + LPA(14:0/0:0) => PA(14:0/20:0) + Coenzyme A; catalysed by 1-acyl-sn-glycerol-3-phosphate acyltransferase (Agpat1)
4. Transport: PA(14:0/20:0) [Mitochondrial Outer Membrane] => PA(14:0/20:0) [Mitochondrial Inner Membrane]
5. PA(14:0/20:0) + Cytidine triphosphate => CDP-DG(14:0/20:0) + Pyrophosphate; catalysed by Phosphatidate cytidylyltransferase (CdsA-RA); EC 2.7.7.41
6. CDP-DG(14:0/20:0) + Glycerol 3-phosphate => Cytidine monophosphate + PGP(14:0/20:0); catalysed by CDP-diacylglycerol--glycerol-3-phosphate 3-phosphatidyltransferase (PL D); EC 2.7.8.5
7. Water + PGP(14:0/20:0) => PG(14:0/20:0) + Phosphate; catalysed by Phosphatidylglycerophosphatase and protein-tyrosine phosphatase 1 (PTPMT1)
8. CDP-DG(20:4(8Z,11Z,14Z,17Z)/22:0) + PG(14:0/20:0) => Cytidine monophosphate + CL(14:0/20:0/20:4(8Z,11Z,14Z,17Z)/22:0); catalysed by Probable cardiolipin synthase (CMP-forming) (CLS)

## Linked pathways
Glycolysis via Dihydroxyacetone phosphate

## References
PMID 21676256, PMID 22409430, PMID 21985965, PMID 10731132, PMID 12537568, PMID 12537572